One subsystem of Lactobacillus bombicola strain R-53102 (Tjmoutinho/Lactobacillus), a genome-scale metabolic model of Lactobacillus bombicola: 7 reactions and 6 genes.
The model file names no subsystems; reactions are grouped by the subsystem or pathway that their identifiers have in BiGG, VMH, KEGG or MetaCyc, so a group may be only a fragment of its pathway.

1. ATP:N-ribosylnicotinamide 5'-phosphotransferase, EC 2.7.1.22
   ATP + N-Ribosylnicotinamide <=> ADP + H+ + Nicotinamide ribonucleotide  (cytosol)
   Genes: 1505723_._3_._peg_._479

2. ATP:nicotinamide-nucleotide adenylyltransferase, EC 2.7.7.1, 2.7.7.18
   ATP + Nicotinamide ribonucleotide <=> NAD + PPi  (cytosol)
   Genes: 1505723_._3_._peg_._1486

3. ATP:NAD+ 2'-phosphotransferase, EC 2.7.1.23
   ATP + NAD <=> NADP + ADP + H+  (cytosol)
   Genes: 1505723_._3_._peg_._557

4. Nicotinate-nucleotide:pyrophosphate phosphoribosyltransferase (carboxylating), EC 2.4.2.19
   H+ + PRPP + Quinolinate => CO2 + PPi + Nicotinate ribonucleotide  (cytosol)
   Genes: 1505723_._3_._peg_._802

5. ATP:nicotinamide-nucleotide adenylyltransferase, EC 2.7.7.1, 2.7.7.18
   ATP + Nicotinate ribonucleotide <=> PPi + Deamido-NAD  (cytosol)
   Genes: 1505723_._3_._peg_._1486 or 1505723_._3_._peg_._1486

6. deamido-NAD+:ammonia ligase (AMP-forming), EC 6.3.1.5, 6.3.5.1
   ATP + NH3 + Deamido-NAD => NAD + PPi + AMP + 2 H+  (cytosol)
   Genes: 1505723_._3_._peg_._1070

7. Nicotinate D-ribonucleotide:diphosphate phosphoribosyltransferase, EC 2.4.2.11
   PPi + Nicotinate ribonucleotide <=> PRPP + Niacin  (cytosol)
   Genes: 1505723_._3_._peg_._1069

Subsystem: Nicotinate and nicotinamide metabolism